acetylene degradation in an organism or community that the file does not name
Subsystem of Faecimonas_intestinavium_corn_gapFilled_adapted (ParkinsonLab/Chicken_microbiome), a genome-scale metabolic model of an organism or community that the file does not name. It holds 5 reactions and 5 genes.

reaction | equation | compartment | EC | gene rule | PMID
rxn00171_c0: acetaldehyde:NAD+ oxidoreductase (CoA-acetylating) | NAD + CoA + Acetaldehyde <-> H+ + NADH + Acetyl-CoA | cytosol | 1.2.1.10 | k141_610_11581_14142 | -
rxn00173_c0: acetyl-CoA:phosphate acetyltransferase | Phosphate + Acetyl-CoA <-> CoA + Acetylphosphate | cytosol | 2.3.1.8 | k141_571_42264_41278 | -
rxn00225_c0: ATP:acetate phosphotransferase | ATP + Acetate <-> ADP + Acetylphosphate | cytosol | 2.7.2.1 | k141_452_8037_6868 or k141_452_11753_10572 | -
rxn00869_c0: butanal:NAD+ oxidoreductase (CoA-acylating) | NAD + CoA + Butanal <-> H+ + NADH + Butyryl-CoA | cytosol | 1.2.1.57 | k141_610_11581_14142 | -
rxn01710_c0: Propane-1,3-diol:NAD+ 1-oxidoreductase | H+ + NADH + Propanal <-> NAD + Optal | cytosol | 1.1.1.202 | k141_595_3398_4549 or k141_610_11581_14142 | -